# Inositol phosphate metabolism - Mesorhizobium sp. NBSH29
KEGG pathway mesn00562
Organism: Mesorhizobium sp. NBSH29
The steps and any description are KEGG's general ones. This genome's genes are matched to them by orthology.
Only part of this genome's gene assignments is listed here.
Class: Metabolism > Carbohydrate metabolism

## Reactions
  2-Deoxy-5-keto-D-gluconic acid => 2-Deoxy-5-keto-D-gluconic acid 6-phosphate. 2-Deoxy-5-keto-D-gluconic acid + ATP <=> 2-Deoxy-5-keto-D-gluconic acid 6-phosphate + ADP (R05661, EC 2.7.1.92). Catalysed by 5-dehydro-2-deoxygluconokinase: iolC (GA830_05015).
  3-Oxopropanoate => Acetyl-CoA. 3-Oxopropanoate + CoA + NAD+ <=> Acetyl-CoA + CO2 + NADH + H+ (R00705, EC 1.2.1.18, 1.2.1.27). Catalysed by malonate-semialdehyde dehydrogenase (acetylating) / methylmalonate-semialdehyde dehydrogenase: mmsA (GA830_03620).
  3-Oxopropanoate => Acetyl-CoA. 3-Oxopropanoate + CoA + NADP+ <=> Acetyl-CoA + CO2 + NADPH + H+ (R00706, EC 1.2.1.18). Catalysed by malonate-semialdehyde dehydrogenase (acetylating) / methylmalonate-semialdehyde dehydrogenase: mmsA.
